One subsystem of 374930.9 (emmamglass/PATHGENN), a genome-scale metabolic model of Haemophilus influenzae PittEE: 6 reactions and 1 gene.
The model file names no subsystems; reactions are grouped by the subsystem or pathway that their identifiers have in BiGG, VMH, KEGG or MetaCyc, so a group may be only a fragment of its pathway.
Gene identifiers with a prefix, such as hip:CGSHiEE_07025, appear to be sequence matches in KEGG and can belong to other species.

1. 2-(2'-methylthio)ethylmalate hydroxymutase, EC 5.4.4.-
   2-(2'-Methylthio)ethylmalate ⇌ 3-(2'-Methylthio)ethylmalate  (cytosol)
   Genes: hip:CGSHiEE_07025

2. 2-(3'-methylthio)heptylmalate hydroxymutase, EC 5.4.4.-
   2-(7'-Methylthio)heptylmalate ⇌ 3-(7'-Methylthio)heptylmalate  (cytosol)
   Genes: hip:CGSHiEE_07025

3. 2-(3'-methylthio)butylmalate hydroxymutase, EC 5.4.4.-
   2-(4'-Methylthio)butylmalate ⇌ 3-(4'-Methylthio)butylmalate  (cytosol)
   Genes: hip:CGSHiEE_07025

4. 2-(3'-methylthio)pentylmalate hydroxymutase, EC 5.4.4.-
   2-(5'-Methylthio)pentylmalate ⇌ 3-(5'-Methylthio)pentylmalate  (cytosol)
   Genes: hip:CGSHiEE_07025

5. 2-(3'-methylthio)hexylmalate hydroxymutase, EC 5.4.4.-
   2-(6'-Methylthio)hexylmalate ⇌ 3-(6'-Methylthio)hexylmalate  (cytosol)
   Genes: hip:CGSHiEE_07025

6. 2-(3'-methylthio)propylmalate hydroxymutase, EC 5.4.4.-
   2-(3'-Methylthio)propylmalate ⇌ 3-(3'-Methylthio)propylmalate  (cytosol)
   Genes: hip:CGSHiEE_07025

Subsystem: Glucosinolate biosynthesis